Cardiolipin Biosynthesis CL(13:0/15:0/17:0/18:0) (SMP0225917)

Organism: Homo sapiens
Category: Metabolite Pathway / Metabolic

Summary
Cardiolipin (CL) is an important component of the inner mitochondrial membrane where it constitutes about 20% of the total lipid composition. It is essential for the optimal function of numerous enzymes that are involved in mitochondrial energy metabolism (Wikipedia). Cardiolipin biosynthesis occurs mainly in the mitochondria, but there also exists an alternative synthesis route for CDP-diacylglycerol that takes place in the endoplasmic reticulum. This second route may supplement this pathway. All membrane-localized enzymes are coloured dark green in the image. First, dihydroxyacetone phosphate (or glycerone phosphate) from glycolysis is used by the cytosolic enzyme glycerol-3-phosphate dehydrogenase [NAD(+)] to synthesize sn-glycerol 3-phosphate. Second, the mitochondrial outer membrane enzyme glycerol-3-phosphate acyltransferase esterifies an acyl-group to the sn-1 position of sn-glycerol 3-phosphate to form 1-acyl-sn-glycerol 3-phosphate (lysophosphatidic acid or LPA). Third, the enzyme 1-acyl-sn-glycerol-3-phosphate acyltransferase converts LPA into phosphatidic acid (PA or 1,2-diacyl-sn-glycerol 3-phosphate) by esterifying an acyl-group to the sn-2 position of the glycerol backbone. PA is then transferred to the inner mitochondrial membrane to continue cardiolipin synthesis. Fourth, magnesium-dependent phosphatidate cytidylyltransferase catalyzes the conversion of PA into CDP-diacylglycerol. Fifth, CDP-diacylglycerol--glycerol-3-phosphate 3-phosphatidyltransferase synthesizes phosphatidylglycerophosphate (PGP). Sixth, phosphatidylglycerophosphatase and protein-tyrosine phosphatase dephosphorylates PGP to form phosphatidylglycerol (PG). Last, cardiolipin synthase catalyzes the synthesis of cardiolipin by transferring a phosphatidyl group from a second CDP-diacylglycerol to PG. It requires a divalent metal cation cofactor.

References
PMID 16678169, PMID 21173190, PMID 22409430, PMID 16460752, PMID 24549054, PMID 7772607, PMID 14702039, PMID 17974005